# Amino sugar and nucleotide sugar metabolism - Ectopseudomonas mendocina NK-01
KEGG pathway pmk00520
Organism: Ectopseudomonas mendocina NK-01 (Prokaryotes > Bacteria > other Gammaproteobacteria > Ectopseudomonas)
The steps and any description are KEGG's general ones. This genome's genes are matched to them by orthology.
Class: Metabolism > Glycan biosynthesis and metabolism

UDP-MurNAc biosynthesis, Fru-6P => UDP-MurNAc (module M00995, complete in this genome):
1) D-Fructose 6-phosphate => D-Glucosamine 6-phosphate. L-Glutamine + D-Fructose 6-phosphate <=> L-Glutamate + D-Glucosamine 6-phosphate (R00768, EC 2.6.1.16). Catalysed by glutamine---fructose-6-phosphate transaminase (isomerizing): MDS_4937.
2) D-Glucosamine 6-phosphate <=> alpha-D-Glucosamine 1-phosphate. alpha-D-Glucosamine 1-phosphate <=> D-Glucosamine 6-phosphate (R02060, EC 5.4.2.10). Catalysed by phosphoglucosamine mutase: MDS_3918.
3) alpha-D-Glucosamine 1-phosphate => N-Acetyl-alpha-D-glucosamine 1-phosphate. Acetyl-CoA + alpha-D-Glucosamine 1-phosphate <=> CoA + N-Acetyl-alpha-D-glucosamine 1-phosphate (R05332, EC 2.3.1.157). Catalysed by bifunctional UDP-N-acetylglucosamine pyrophosphorylase / glucosamine-1-phosphate N-acetyltransferase: MDS_4940.
4) N-Acetyl-alpha-D-glucosamine 1-phosphate => UDP-N-acetyl-alpha-D-glucosamine. UTP + N-Acetyl-alpha-D-glucosamine 1-phosphate <=> Diphosphate + UDP-N-acetyl-alpha-D-glucosamine (R00416, EC 2.7.7.23). Catalysed by bifunctional UDP-N-acetylglucosamine pyrophosphorylase / glucosamine-1-phosphate N-acetyltransferase: MDS_4940.
5) UDP-N-acetyl-alpha-D-glucosamine => UDP-N-acetyl-3-(1-carboxyvinyl)-D-glucosamine. Phosphoenolpyruvate + UDP-N-acetyl-alpha-D-glucosamine <=> UDP-N-acetyl-3-(1-carboxyvinyl)-D-glucosamine + Orthophosphate (R00660, EC 2.5.1.7). Catalysed by UDP-N-acetylglucosamine 1-carboxyvinyltransferase: MDS_0971.
6) UDP-N-acetyl-3-(1-carboxyvinyl)-D-glucosamine => UDP-N-acetylmuramate. UDP-N-acetylmuramate + NAD+ <=> UDP-N-acetyl-3-(1-carboxyvinyl)-D-glucosamine + NADH + H+ (R03191, EC 1.3.1.98). Catalysed by UDP-N-acetylmuramate dehydrogenase: MDS_1672. Alternatively: UDP-N-acetylmuramate + NADP+ <=> UDP-N-acetyl-3-(1-carboxyvinyl)-D-glucosamine + NADPH + H+ (R03192, EC 1.3.1.98). Catalysed by UDP-N-acetylmuramate dehydrogenase: MDS_1672.

UDP-MurNAc biosynthesis, anhMurNAc => UDP-MurNAc (module M00996, complete in this genome):
1) 1,6-Anhydro-N-acetyl-beta-muramate => N-Acetylmuramic acid 6-phosphate. ATP + 1,6-Anhydro-N-acetyl-beta-muramate + H2O <=> ADP + N-Acetylmuramic acid 6-phosphate (R12755, EC 2.7.1.170). Catalysed by anhydro-N-acetylmuramic acid kinase: MDS_4313.
2) N-Acetylmuramic acid 6-phosphate => N-Acetylmuramate. N-Acetylmuramic acid 6-phosphate + H2O <=> N-Acetylmuramate + Orthophosphate (R11785, EC 3.1.3.105). Catalysed by N-acetyl-D-muramate 6-phosphate phosphatase: MDS_1950.
3) N-Acetylmuramate => N-Acetylmuramic acid alpha-1-phosphate. N-Acetylmuramate + ATP <=> N-Acetylmuramic acid alpha-1-phosphate + ADP (R11024, EC 2.7.1.221). Catalysed by N-acetylmuramate 1-kinase: MDS_4347.
4) N-Acetylmuramic acid alpha-1-phosphate => UDP-N-acetylmuramate. N-Acetylmuramic acid alpha-1-phosphate + UTP <=> UDP-N-acetylmuramate + Diphosphate (R11025, EC 2.7.7.99). Catalysed by N-acetyl-alpha-D-muramate 1-phosphate uridylyltransferase: MDS_4346.

UDP-Glc biosynthesis, Glc => UDP-Glc (module M00549, complete in this genome):
1) alpha-D-Glucose => alpha-D-Glucose 6-phosphate. ATP + alpha-D-Glucose <=> ADP + alpha-D-Glucose 6-phosphate (R01786, EC 2.7.1.2). Catalysed by glucokinase: MDS_3377.
2) alpha-D-Glucose 6-phosphate <=> D-Glucose 1-phosphate. D-Glucose 1-phosphate <=> alpha-D-Glucose 6-phosphate (R00959, EC 5.4.2.2). Catalysed by phosphomannomutase / phosphoglucomutase: MDS_4709.
3) D-Glucose 1-phosphate <=> UDP-glucose. UTP + D-Glucose 1-phosphate <=> Diphosphate + UDP-glucose (R00289, EC 2.7.7.9). Catalysed by UTP--glucose-1-phosphate uridylyltransferase: MDS_2418, MDS_2425.

GDP-Man biosynthesis, Fru-6P => GDP-Man (module M01000, complete in this genome):
1) D-Fructose 6-phosphate <=> D-Mannose 6-phosphate. D-Mannose 6-phosphate <=> D-Fructose 6-phosphate (R00772, EC 5.3.1.8). Catalysed by mannose-1-phosphate guanylyltransferase / mannose-6-phosphate isomerase: MDS_1071, MDS_4598.
2) D-Mannose 6-phosphate <=> D-Mannose 1-phosphate (R01818, EC 5.4.2.8). Catalysed by phosphomannomutase / phosphoglucomutase: MDS_4709.
3) D-Mannose 1-phosphate <=> GDP-mannose. GTP + D-Mannose 1-phosphate <=> Diphosphate + GDP-mannose (R00885, EC 2.7.7.13). Catalysed by mannose-1-phosphate guanylyltransferase / mannose-6-phosphate isomerase: MDS_1071, MDS_4598.

Further reactions:
UDP-glucose => UDP-glucuronate. UDP-glucose + H2O + 2 NAD+ <=> UDP-glucuronate + 2 NADH + 2 H+ (R00286, EC 1.1.1.22). Catalysed by UDPglucose 6-dehydrogenase: MDS_2417.
UDP-glucose <=> UDP-alpha-D-galactose (R00291, EC 5.1.3.2). Catalysed by UDP-glucose 4-epimerase: MDS_0100, MDS_4258.
UDP-N-acetyl-alpha-D-glucosamine <=> UDP-N-acetyl-D-mannosamine (R00420, EC 5.1.3.14). Catalysed by UDP-N-acetylglucosamine 2-epimerase (non-hydrolysing): MDS_1963.
N-Acetyl-D-glucosamine => N-Acetyl-alpha-D-glucosamine 1-phosphate. N-Acetyl-D-glucosamine + ATP <=> N-Acetyl-alpha-D-glucosamine 1-phosphate + ADP (R08968, EC 2.7.1.162, 2.7.1.-). Catalysed by N-acetylmuramate 1-kinase: MDS_4347.
Chitobiose => N-Acetyl-D-glucosamine. Chitobiose + H2O <=> 2 N-Acetyl-D-glucosamine (R00022, EC 3.2.1.52). Catalysed by beta-N-acetylhexosaminidase: MDS_1643.
alpha-D-Glucose 6-phosphate <=> beta-D-Fructose 6-phosphate (R02740, EC 5.3.1.9). Catalysed by glucose-6-phosphate isomerase: MDS_3898.
alpha-D-Glucose 6-phosphate <=> D-Fructose 6-phosphate (R13199, EC 5.3.1.9). Catalysed by glucose-6-phosphate isomerase: MDS_3898.
GDP-mannose => GDP-D-mannuronate. GDP-mannose + H2O + 2 NAD+ <=> GDP-D-mannuronate + 2 NADH + 2 H+ (R00880, EC 1.1.1.132). Catalysed by GDP-mannose 6-dehydrogenase: MDS_1082.
D-Fructose => D-Fructose 6-phosphate. ATP + D-Fructose <=> ADP + D-Fructose 6-phosphate (R00760, EC 2.7.1.4). Catalysed by fructokinase: MDS_2484.

Other genes on the map:
MDS_1964: nucleotide sugar dehydrogenase [K02472; EC 1.1.1.336]
MDS_1965: udpglucose 6-dehydrogenase [K13015; EC 1.1.1.136]
MDS_1835: WxcM-like protein [K13018; EC 2.3.1.201]
MDS_1966: sugar nucleotide epimerase / oxidoreductase [K15894; EC 4.2.1.115]
MDS_1969: spore coat polysaccharide biosynthesis protein, glycosyltransferase [K15897; EC 3.6.1.57]
MDS_0371: CDP-6-deoxy-delta-3,4-glucoseen reductase [K00523; EC 1.17.1.1]

Modules complete in this genome:
UDP-Glc biosynthesis, Glc => UDP-Glc (M00549)
UDP-GlcNAc biosynthesis, prokaryotes, Fru-6P => UDP-GlcNAc (M00909)
UDP-MurNAc biosynthesis, Fru-6P => UDP-MurNAc (M00995)
UDP-MurNAc biosynthesis, anhMurNAc => UDP-MurNAc (M00996)
GDP-Man biosynthesis, Fru-6P => GDP-Man (M01000)
